One subsystem of filtered-Reactions.tbl (DriesClose/Validation-PaRMMoSaHN), a genome-scale metabolic model of an organism or community that the file does not name: 8 reactions and 3 genes.

- H2O + Homocysteine => H+ + NH3 + 2-Oxobutyrate + H2S in the cytosol. L-homocysteine hydrogen-sulfide-lyase (deaminating; 2-oxobutanoate-forming) (EC 4.4.1.2), encoded by BPNJPA_09045 or BPNJPA_14750. KEGG R01283; MetaNetX MNXR106902.
- H+ + L-Serine + H2S <=> H2O + L-Cysteine in the cytosol. L-serine hydro-lyase (adding hydrogen sulfide, L-cysteine-forming) (EC 4.2.1.22, 4.2.1.21), encoded by BPNJPA_09560. KEGG R00891; MetaNetX MNXR96986.
- H2O + L-Cysteine => Pyruvate + H+ + NH3 + H2S in the cytosol. L-Cysteine hydrogen-sulfide-lyase (deaminating; pyruvate-forming) (EC 4.4.1.1, 4.2.1.15), encoded by BPNJPA_09045 or BPNJPA_14750. KEGG R00782; MetaNetX MNXR96994.
- Homocysteine <=> H+ + H2S + 2-Aminobut-2-enoate in the cytosol. L-homocysteine hydrogen-sulfide-lyase (EC 4.4.1.2), encoded by BPNJPA_09045 or BPNJPA_14750. KEGG R08633; MetaNetX MNXR112153.
- H2O + 2-Aminobut-2-enoate => NH3 + 2-Oxobutyrate in the cytosol. 2-Aminobut-2-enoate aminohydrolase (spontaneous) (EC 4.4.1.2), encoded by BPNJPA_09045 or BPNJPA_14750. KEGG R08637; MetaNetX MNXR112157.
- L-Serine + Homocysteine <=> H2O + Cystathionine in the cytosol. L-Serine hydro-lyase (adding homocysteine) (EC 4.2.1.22, 4.2.1.21), encoded by BPNJPA_09560. KEGG R01289; MetaNetX MNXR106903.
- L-Serine + Selenohomocysteine <=> H2O + Selenocystathionine in the cytosol. L-Serine hydro-lyase (adding homocysteine) (EC 4.2.1.22, 4.2.1.21), encoded by BPNJPA_09560. KEGG R04942; MetaNetX MNXR104317.
- L-Serine + Homocysteine <=> H2O + (2R)-2-azaniumyl-4-{[(2R)-2-azaniumyl-2-carboxylatoethyl]sulfanyl}butanoate in the cytosol. L-serine hydro-lyase (adding homocysteine; L-cystathionine-forming) (EC 4.2.1.22, 4.2.1.21), encoded by BPNJPA_09560.

Subsystem: hydrogen sulfide biosynthesis II (mammalian)